One subsystem of model_modified (SysBioChalmers/EnzymeConstrained_humanModels), a genome-scale metabolic model of Homo sapiens: 141 reactions and 150 genes.

1. HMR_0738, EC 2.3.1.50
   H+ + palmitoyl-CoA + serine -> 3-dehydrosphinganine + CO2 + CoA  (cytosol)
   Genes: SPTLC1 and SPTLC2 and SPTLC3
   Evidence: PMID 17023427, 9363775, 17331073, 11242114, 10722674, 12704216, 1317856

2. HMR_0741, EC 1.1.1.102
   3-dehydrosphinganine + H+ + NADPH -> NADP+ + sphinganine  (cytosol)
   Genes: KDSR
   Evidence: PMID 15328338, 1317856

3. HMR_0744, EC 2.7.1.91
   ATP + sphinganine -> ADP + H+ + sphinganine-1-phosphate  (cytosol)
   Genes: SPHK2 or DBP or SPHK1
   Evidence: PMID 10947957, 10751414, 10802064, 11410609, 2061324

4. HMR_0746, EC 3.1.3.4
   H2O + sphinganine-1-phosphate -> Pi + sphinganine  (cytosol)
   Genes: PLPP1 or LPIN2 or LPIN3 or LPIN1 or PLPP2 or PLPP3
   Evidence: PMID 12411432, 12815058, 7575445

5. Sphingosine N-Acyltransferase, EC 2.3.1.24
   acyl-CoA-LD-SM pool + sphinganine -> CoA + dihydroceramide pool + H+  (cytosol)
   Genes: CERS4 or CERS5 or CERS2 or CERS3 or CERS6 or CERS1
   Evidence: PMID 16793762, 16100120, 18165233, 1317856, 9655376

6. HMR_0715, EC 1.14.-.-
   dihydroceramide pool + H+ + NADPH + O2 -> H2O + NADP+ + phytoceramide pool  (cytosol)
   Genes: DEGS1 or DEGS2
   Evidence: PMID 15063729

7. HMR_0716, EC 3.5.1.23
   H+ + H2O + phytoceramide pool -> fatty acid-LD-SM pool + phytosphingosine  (cytosol)
   Genes: ACER3 or ASAH1 or ACER1 or ACER2 or ASAH2
   Evidence: PMID 11356846

8. Ceramidase, EC 3.5.1.23
   dihydroceramide pool + H+ + H2O <-> fatty acid-LD-SM pool + sphinganine  (cytosol)
   Genes: ACER3 or ASAH1 or ACER1 or ACER2 or ASAH2
   Evidence: PMID 12133002, 4475632, 5810070

9. HMR_8218
   acyl-CoA-LD-TG2 pool + sphinganine -> CoA + dihydroceramide pool + H+  (cytosol)

10. HMR_0754, EC 1.14.-.-
   dihydroceramide pool + H+ + NADPH + O2 -> ceramide pool + 2 H2O + NADP+  (cytosol)
   Genes: DEGS1 or DEGS2
   Evidence: PMID 11937514, 9188692, 16137923, 9312549, 9677340, 8449895, 10880336, 10722759

11. HMR_0736, EC 2.7.8.27
   ceramide pool + PC-LD pool -> 1,2-diacylglycerol-LD-TAG pool + SM pool  (cytosol)
   Genes: SGMS2 or SGMS1
   Evidence: PMID 17449912, 14685263, 19233134, 4339164, 4817756, 17982138

12. Sphingomyelin Phosphodiesterase, EC 3.1.4.12
   H2O + SM pool -> ceramide pool + H+ + phosphocholine  (cytosol)
   Genes: SMPD3 or SMPD2 or SMPD4 or SMPD1 or ENPP7
   Evidence: PMID 10823942, 12885774, 37279

13. Sphingosine N-Acyltransferase, EC 2.3.1.24
   ceramide pool + CoA + H+ -> acyl-CoA-LD-SM pool + sphingosine  (cytosol)
   Genes: CERS4 or CERS5 or CERS2 or CERS3 or CERS6 or CERS1
   Evidence: PMID 17713573, 1317856, 9655376

14. HMR_0773, EC 2.7.1.91
   ATP + sphingosine -> ADP + H+ + sphingosine-1-phosphate  (cytosol)
   Genes: SPHK2 or DBP or SPHK1
   Evidence: PMID 10947957, 10751414, 10802064, 11410609, 2061324

15. HMR_0775, EC 3.1.3.4
   H2O + sphingosine-1-phosphate -> Pi + sphingosine  (cytosol)
   Genes: PLPP1 or LPIN2 or LPIN3 or LPIN1 or PLPP2 or PLPP3
   Evidence: PMID 9705349

16. HMR_0779, EC 4.1.2.27
   sphingosine-1-phosphate -> ethanolamine-phosphate + hexadecenal  (cytosol)
   Genes: SGPL1
   Evidence: PMID 18558101, 11018465, 2061324, 5432798

17. HMR_0748, EC 4.1.2.27
   ethanolamine-phosphate + hexadecanal -> sphinganine-1-phosphate  (cytosol)
   Genes: SGPL1
   Evidence: PMID 8558101, 11018465, 2061324, 5432798

18. HMR_0781, EC 1.3.1.27
   H+ + hexadecenal + NADPH -> hexadecanal + NADP+  (cytosol)

19. HMR_0760, EC 2.7.1.138
   ATP + ceramide pool -> ADP + ceramide-1P pool + H+  (cytosol)
   Genes: CERK
   Evidence: PMID 11956206

20. Phosphatidate Phosphatase, EC 3.1.3.4
   ceramide-1P pool + H2O -> ceramide pool + Pi  (cytosol)
   Genes: PLPP1 or LPIN2 or PLPPR2 or PLPPR4 or PLPPR3 or LPIN3 or LPIN1 or PLPP2 or PLPP5 or PLPP3 or PLPP4 or ENSG00000282283
   Evidence: PMID 8403799

21. Ceramide Glucosyltransferase, EC 2.4.1.80
   ceramide pool + UDP-glucose -> glucosylceramide pool + H+ + UDP  (cytosol)
   Genes: UGCG
   Evidence: PMID 10856719

22. HMR_0762, EC 3.2.1.45
   glucosylceramide pool + H2O -> ceramide pool + glucose  (cytosol)
   Genes: GBA2 or GBA1 or GBA3 or ENSG00000262446
   Evidence: PMID 12133002, 4475632, 5810070

23. Ceramide Diffusion
   ceramide pool [extracellular] <-> ceramide pool [cytosol]

24. HMR_8245
   H+ + H2O + SM pool -> fatty acid-LD-TG1 pool + sphingosylphosphorylcholine  (cytosol)

25. HMR_8246, EC 3.1.4.12
   H2O + sphingosylphosphorylcholine -> H+ + phosphocholine + sphingosine  (cytosol)
   Genes: SMPD3 or SMPD2 or SMPD4 or SMPD1 or ENPP7

26. Sphingomyelin Deacylase
   H2O + SM pool -> sphingosylphosphorylcholine + R Total  (cytosol)
   Evidence: PMID 12069827

27. HMR_8219
   dihydroceramide pool + NADP+ -> ceramide pool + H+ + NADPH  (cytosol)
   Genes: DEGS1 or DEGS2

28. HMR_8220
   dihydroceramide pool + FAD -> ceramide pool + FADH2  (cytosol)
   Genes: DEGS1 or DEGS2

29. RE2675
   dihydroceramide pool + H+ + NADH + O2 -> ceramide pool + 2 H2O + NAD+  (cytosol)
   Evidence: PMID 10722759, 10880336, 11937514, 8449895

30. Sphingolipid C-4 Hydroxylase (Des2)
   dihydroceramide pool + H+ + NADPH + O2 -> H2O + NADP+ + Phytoceramide  (cytosol)
   Genes: DEGS2

31. Dihydrosphingosine N-Acyltransferase, EC 4.1.1.33
   sphinganine + R Total Coenzyme A -> CoA + dihydroceramide pool + H+  (cytosol) Closed in the default model.

32. Ceramide Cholinephosphotransferase, EC 2.7.8.3
   CDP-choline + ceramide pool <-> CMP + H+ + SM pool  (endoplasmic reticulum)
   Evidence: PMID 10856719, 13610834

33. Phosphatidate Phosphatase, EC 3.1.3.4
   H2O + sphingosine-1-phosphate -> Pi + sphingosine  (extracellular)
   Genes: PLPP1 or PLPP2 or PLPP3
   Evidence: PMID 9705349

34. HMR_8147, EC 2.4.1.-
   glucosylceramide pool + UDP-galactose -> H+ + LacCer pool + UDP  (Golgi apparatus)
   Genes: B3GNT3

35. HMR_8148, EC 2.4.1.228
   LacCer pool + UDP-galactose -> globotriaosylceramide + H+ + UDP  (Golgi apparatus)
   Genes: A4GALT

36. HMR_8149, EC 2.4.1.79
   globotriaosylceramide + UDP-N-acetyl-D-galactosamine -> globoside + H+ + UDP  (Golgi apparatus)
   Genes: B3GALNT1

37. HMR_8150, EC 2.4.1.-
   globoside + UDP-galactose -> galactosylgloboside + H+ + UDP  (Golgi apparatus)
   Genes: B3GALT5

38. HMR_8151, EC 2.4.1.-
   galactosylgloboside + UDP-N-acetylglucosamine -> glcnac-gal-globoside + H+ + UDP  (Golgi apparatus)
   Genes: B3GNT3

39. HMR_8152, EC 2.4.1.-
   glcnac-gal-globoside + UDP-galactose -> gal-glcnac-gal-globoside + H+ + UDP  (Golgi apparatus)
   Genes: B3GNT3

40. HMR_8155, EC 2.4.99.4
   CMP-N-acetylneuraminate + galactosylgloboside -> CMP + H+ + sialyl-galactosylgloboside  (Golgi apparatus)
   Genes: ST3GAL1 or ST3GAL4 or ST3GAL2

41. HMR_8156, EC 2.4.99.-
   CMP-N-acetylneuraminate + sialyl-galactosylgloboside -> CMP + H+ + sialyl(1,3)-sialyl(2,6)-galactosylgloboside  (Golgi apparatus)
   Genes: ST6GALNAC2

42. HMR_8159, EC 2.4.99.-
   CMP-N-acetylneuraminate + sialyl-galactosylgloboside -> CMP + H+ + sialyl(2,3)-sialyl(2,6)-galactosylgloboside  (Golgi apparatus)
   Genes: ST6GALNAC2

43. HMR_8162, EC 2.4.99.8
   CMP-N-acetylneuraminate + sialyl-galactosylgloboside -> CMP + disialylgalactosylgloboside + H+  (Golgi apparatus)
   Genes: ST8SIA1

44. HMR_8221, EC 2.4.1.69
   galactosylgloboside + GDP-L-fucose -> fucosyl-galactosylgloboside + GDP + H+  (Golgi apparatus)
   Genes: FUT1 or FUT2

45. HMR_8194, EC 2.4.1.-
   globoside + N-acetylgalactosamine -> beta-GalNAc-globoside + H2O  (Golgi apparatus)
   Genes: B3GNT3

46. HMR_8198, EC 2.4.1.88
   globoside + UDP-N-acetyl-D-galactosamine -> alpha-GalNAc-globoside + H+ + UDP  (Golgi apparatus)
   Genes: GBGT1

47. HMR_8249, EC 2.4.1.-
   globotriaosylceramide + UDP-galactose -> galthcrm heparan sulfate + H+ + UDP  (Golgi apparatus)
   Genes: B3GNT3

48. HMR_8250, EC 2.4.1.-
   galthcrm heparan sulfate + UDP-galactose -> galgalthcrm heparan sulfate + H+ + UDP  (Golgi apparatus)
   Genes: B3GNT3

49. HMR_8251, EC 2.4.1.-
   galgalthcrm heparan sulfate + UDP-galactose -> galgalgalthcrm heparan sulfate + H+ + UDP  (Golgi apparatus)
   Genes: B3GNT3

50. HMR_8165, EC 2.4.1.92
   LacCer pool + UDP-N-acetyl-D-galactosamine -> GA2 + H+ + UDP  (Golgi apparatus)
   Genes: B4GALNT1

51. HMR_8166, EC 2.4.1.62
   GA2 + UDP-galactose -> GA1 + H+ + UDP  (Golgi apparatus)
   Genes: ENSG00000206285 or ENSG00000226936 or ENSG00000235155 or B3GALT4 or ENSG00000236802

52. HMR_8167, EC 2.4.99.4
   CMP-N-acetylneuraminate + GA1 -> CMP + GM1b + H+  (Golgi apparatus)
   Genes: ST3GAL1 or ST3GAL4 or ST3GAL2

53. HMR_8168, EC 2.4.99.-, 2.4.99.7
   CMP-N-acetylneuraminate + GM1b -> CMP + GD1alpha + H+  (Golgi apparatus)
   Genes: ST6GALNAC5 or ST6GALNAC4 or ST6GALNAC6 or ST6GALNAC3

54. HMR_8169, EC 2.4.99.-
   CMP-N-acetylneuraminate + GD1alpha -> CMP + GT1aalpha + H+  (Golgi apparatus)
   Genes: ST6GALNAC2

55. HMR_8170, EC 2.4.99.-
   CMP-N-acetylneuraminate + GT1aalpha -> CMP + GQ1balpha + H+  (Golgi apparatus)
   Genes: ST6GALNAC2

56. HMR_8171, EC 2.4.99.-
   CMP-N-acetylneuraminate + GM1b -> CMP + GD1c + H+  (Golgi apparatus)
   Genes: ST8SIA5

57. HMR_8172, EC 2.4.99.-
   CMP-N-acetylneuraminate + GA2 -> CMP + GM2alpha + H+  (Golgi apparatus)
   Genes: ST6GALNAC2

58. HMR_8173, EC 2.4.1.-
   GM2alpha + UDP-galactose -> GM1alpha + H+ + UDP  (Golgi apparatus)
   Genes: B3GNT3

59. HMR_8174, EC 2.4.99.-
   CMP-N-acetylneuraminate + GM1alpha -> CMP + GD1beta + H+  (Golgi apparatus)
   Genes: ST6GALNAC2

60. HMR_8184, EC 2.4.99.9
   CMP-N-acetylneuraminate + LacCer pool -> CMP + GM3 + H+  (Golgi apparatus)
   Genes: ST3GAL5

61. HMR_8179
   CMP-N-acetylneuraminate + GM3 -> CMP + GD3 + H+  (Golgi apparatus)
   Genes: ST8SIA1

62. HMR_8180, EC 2.4.99.-
   CMP-N-acetylneuraminate + GD3 -> CMP + GT3 + H+  (Golgi apparatus)
   Genes: ST8SIA5

63. HMR_8192, EC 2.4.1.92
   GT3 + UDP-N-acetyl-D-galactosamine -> GT2 + H+ + UDP  (Golgi apparatus)
   Genes: B4GALNT1

64. HMR_8187, EC 2.4.1.62
   GT2 + UDP-galactose -> GT1c + H+ + UDP  (Golgi apparatus)
   Genes: ENSG00000206285 or ENSG00000226936 or ENSG00000235155 or B3GALT4 or ENSG00000236802

65. HMR_8176, EC 2.4.99.-
   CMP-N-acetylneuraminate + GT1c -> CMP + GQ1c + H+  (Golgi apparatus)
   Genes: ST6GALNAC2

66. HMR_8177, EC 2.4.99.-
   CMP-N-acetylneuraminate + GQ1c -> CMP + GP1c + H+  (Golgi apparatus)
   Genes: ST6GALNAC2

67. HMR_8183, EC 2.4.99.-
   CMP-N-acetylneuraminate + GQ1c -> CMP + GP1calpha + H+  (Golgi apparatus)
   Genes: ST8SIA5

68. HMR_8228
   acetyl-CoA + GT3 -> 9-O-acetylated-GT3 + CoA  (Golgi apparatus)
   Genes: SLC33A1

69. HMR_8191, EC 2.4.1.92
   GD3 + UDP-N-acetyl-D-galactosamine -> GD2 + H+ + UDP  (Golgi apparatus)
   Genes: B4GALNT1

70. HMR_8186, EC 2.4.1.62
   GD2 + UDP-galactose -> GD1b + H+ + UDP  (Golgi apparatus)
   Genes: ENSG00000206285 or ENSG00000226936 or ENSG00000235155 or B3GALT4 or ENSG00000236802

71. HMR_8189, EC 2.4.99.4
   CMP-N-acetylneuraminate + GD1b -> CMP + GT1b + H+  (Golgi apparatus)
   Genes: ST3GAL1 or ST3GAL4 or ST3GAL2

72. HMR_8178, EC 2.4.99.-
   CMP-N-acetylneuraminate + GT1b -> CMP + GQ1balpha + H+  (Golgi apparatus)
   Genes: ST6GALNAC6

73. HMR_8181, EC 2.4.99.-
   CMP-N-acetylneuraminate + GT1b -> CMP + GQ1b + H+  (Golgi apparatus)
   Genes: ST8SIA5

74. HMR_8226
   acetyl-CoA + GD3 -> 9-O-acetylated-GD3 + CoA  (Golgi apparatus)
   Genes: SLC33A1

75. HMR_8190, EC 2.4.1.92
   GM3 + UDP-N-acetyl-D-galactosamine -> GM2 + UDP  (Golgi apparatus)
   Genes: B4GALNT1

76. HMR_8185, EC 2.4.1.62
   GM2 + UDP-galactose -> GM1 + UDP  (Golgi apparatus)
   Genes: ENSG00000206285 or ENSG00000226936 or ENSG00000235155 or B3GALT4 or ENSG00000236802

77. HMR_8188, EC 2.4.99.4
   CMP-N-acetylneuraminate + GM1 -> CMP + GD1a  (Golgi apparatus)
   Genes: ST3GAL1 or ST3GAL4 or ST3GAL2

78. HMR_8175, EC 2.4.99.-
   CMP-N-acetylneuraminate + GD1a -> CMP + GT1aalpha + H+  (Golgi apparatus)
   Genes: ST6GALNAC6

79. HMR_8182, EC 2.4.99.-
   CMP-N-acetylneuraminate + GD1a -> CMP + GT1a + H+  (Golgi apparatus)
   Genes: ST8SIA5

80. Beta-1, 4 N-Acetylgalactosaminyltransferase, EC 2.4.1.92
   GM3 + UDP-N-acetyl-D-galactosamine -> H+ + UDP + N-Acetyl-Beta-D-Galactosaminyl-(1->4)-[Alpha-N-Acetylneuraminosyl-(2->3)]-Beta-D-Galactosyl-Beta-D-Glucosyl-(1<->1)-Ceramide Anion  (Golgi apparatus)
   Genes: B4GALNT1
   Evidence: PMID 1601877

81. HMR_8197
   beta-GalNAc-globoside + H+ + UDP -> globoside + UDP-N-acetyl-D-galactosamine  (lysosome)

82. HMR_8201, EC 3.2.1.49
   alpha-GalNAc-globoside + H+ + UDP -> globoside + UDP-N-acetyl-D-galactosamine  (lysosome)
   Genes: NAGA

83. HMR_0786, EC 3.2.1.23
   H2O + LacCer pool -> galactose + glucosylceramide pool  (lysosome)
   Genes: LCT and GLB1L and GLB1 and TMPPE

84. HMR_8206, EC 2.8.2.11
   D-galactosyl-N-acylsphingosine + PAPS -> PAP + sulfatide galactocerebroside  (Golgi apparatus)
   Genes: GAL3ST1

85. HMR_8209
   H2O + sulfatide galactocerebroside -> D-galactosyl-N-acylsphingosine + H+ + sulfate  (lysosome)
   Genes: ARSA

86. HMR_8210, EC 3.2.1.46
   D-galactosyl-N-acylsphingosine + H2O -> ceramide pool + galactose  (lysosome)
   Genes: GALC

87. HMR_8211
   ceramide pool + H+ + H2O -> fatty acid-LD-TG1 pool + sphingosine  (lysosome)
   Genes: ASAH1

88. N-Acylsphingosine Amidohydrolase, EC 3.5.1.23
   ceramide pool + H2O -> sphingosine + R Total  (lysosome)
   Genes: ASAH1
   Evidence: PMID 8955159

89. HMR_8212, EC 2.8.2.11
   digalactosylceramide + PAPS -> digalactosylceramidesulfate + PAP  (Golgi apparatus)
   Genes: GAL3ST1

90. HMR_8217, EC 3.2.1.22
   digalactosylceramide + H2O -> D-galactosyl-N-acylsphingosine + galactose  (lysosome)
   Genes: GLA

91. HMR_8224
   acetyl-CoA + GD3 -> 9-O-acetylated-GD3 + CoA  (cytosol)
   Genes: SLC33A1

92. HMR_8227
   acetyl-CoA + GT3 -> 9-O-acetylated-GT3 + CoA  (cytosol)
   Genes: SLC33A1

93. HMR_8233, EC 3.1.3.-
   H2O + sphinganine-1-phosphate -> Pi + sphinganine  (endoplasmic reticulum)
   Genes: SGPP1 or ENSG00000285281

94. HMR_8235, EC 3.1.3.-
   H2O + sphingosine-1-phosphate -> Pi + sphingosine  (endoplasmic reticulum)
   Genes: SGPP1 or ENSG00000285281

95. HMR_8237, EC 4.1.2.27
   sphinganine-1-phosphate -> ethanolamine-phosphate + hexadecanal  (endoplasmic reticulum)
   Genes: SGPL1

96. HMR_8238, EC 4.1.2.27
   H2O + sphingosine-1-phosphate -> ethanolamine-phosphate + H+ + palmitate  (endoplasmic reticulum)
   Genes: SGPL1

97. HMR_8248, EC 2.4.1.80
   ceramide pool + UDP-glucose -> glucosylceramide pool + H+ + UDP  (endoplasmic reticulum)
   Genes: UGCG

98. HMR 0765, EC 2.4.1.-
   glucosylceramide pool + UDP-galactose -> H+ + LacCer pool + UDP  (endoplasmic reticulum)
   Genes: GLT8D1 or B4GALT7 or PIGV or PIGB or POMGNT1 or B4GALT1 or UGGT2 or GALNTL5 or GALNT7 or B4GALT2 or A4GNT or B4GALT6 or PIGZ or GLT8D2 or B4GALT4 or GCNT7 or STT3A or UGGT1 or B4GALNT3 or PIGM or OGT or GBGT1 or B3GNT7 or B4GALT5 or B4GALT3 or B3GALT2 or B3GALNT2 or POGLUT1 or STT3B or B4GALNT2 or MGAT5B or B3GNT2 or B3GALT1 or FUT9 or POFUT3 or QTGAL or B3GNT4 or B3GNT5 or B3GNT8 or B3GNT3 or FUT7 or B4GALNT4 or B3GALT5 or B3GLCT or ENSG00000189366 or FUT4 or POFUT4 or B3GNT6 or GLT6D1 or MGAT4D or B3GNT9 or ALG1L2 or ENSG00000277033 or ENSG00000282880
   Evidence: PMID 10856719

99. Beta-1, 4 N-Acetylgalactosaminyltransferase, EC 2.4.1.92
   UDP-N-acetyl-D-galactosamine + Galactosyl Glucosyl Ceramide -> GA2 + H+ + UDP  (Golgi apparatus)
   Genes: B4GALNT1
   Evidence: PMID 1601877, 8702839

100. Alkaline Ceramidase 1 (Acer1) Or Alkaline Ceramidase 3 (Acer3)
   ceramide pool + H2O -> sphingosine + R Total  (endoplasmic reticulum)
   Genes: ACER3 or ACER1

101. Alkaline Ceramidase 2 (Acer2) Or Alkaline Ceramidase 3 (Acer3)
   H2O + dihydroceramide pool -> R Total + sphinganine  (Golgi apparatus)
   Genes: ACER3 or ACER2

102. Alkaline Ceramidase 3 (Acer3) Or Alkaline Ceramidase 2 (Acer2)
   H2O + Phytoceramide -> R Total + Phytosphingosine  (Golgi apparatus)
   Genes: ACER3 or ACER2

103. Alkaline Ceramidase 3 (Acer3)
   H2O + Phytoceramide -> R Total + Phytosphingosine  (endoplasmic reticulum)
   Genes: ACER3

104. Beta-Galactosidase, Lysosomal
   H2O + Ganglioside Gm1 -> galactose + N-Acetyl-Beta-D-Galactosaminyl-(1->4)-[Alpha-N-Acetylneuraminosyl-(2->3)]-Beta-D-Galactosyl-Beta-D-Glucosyl-(1<->1)-Ceramide Anion  (lysosome)
   Genes: CTSA or GALNS or GLB1 or ENSG00000184494 or GM2A or PSAP or NEU1 or ENSG00000223957 or ENSG00000227129 or ENSG00000227315 or ENSG00000228691 or ENSG00000234343 or ENSG00000234846

105. Hexosaminidase A, Lysosomal
   H2O + N-Acetyl-Beta-D-Galactosaminyl-(1->4)-[Alpha-N-Acetylneuraminosyl-(2->3)]-Beta-D-Galactosyl-Beta-D-Glucosyl-(1<->1)-Ceramide Anion -> GM3 + N-acetylgalactosamine  (lysosome)
   Genes: HEXB and GM2A and HEXA

106. Sialidase, Lysosomal (Neu1)
   GM3 + H2O -> N-acetylneuraminate + Galactosyl Glucosyl Ceramide  (lysosome)
   Genes: (ENSG00000184494 or NEU1 or ENSG00000223957 or ENSG00000227129 or ENSG00000227315 or ENSG00000228691 or ENSG00000234343 or ENSG00000234846) and CTSA and GALNS and GLB1

107. Beta-Galactosidase, Lysosomal
   H2O + GA1 -> galactose + GA2  (lysosome)
   Genes: CTSA or GALNS or GLB1 or ENSG00000184494 or GM2A or PSAP or NEU1 or ENSG00000223957 or ENSG00000227129 or ENSG00000227315 or ENSG00000228691 or ENSG00000234343 or ENSG00000234846

108. Hexosaminidase A;Lysosomal Or Hexosaminidase B;Lysosomal
   H2O + GA2 -> N-acetylgalactosamine + Galactosyl Glucosyl Ceramide  (lysosome)
   Genes: (HEXB and GM2A and HEXA) or (HEXB and GM2A)

109. Beta-Galactosidase, Lysosomal
   H2O + GD1b -> galactose + GD2  (lysosome)
   Genes: GLB1

110. Hexosaminidase A, Lysosomal
   H2O + GD2 -> N-acetylgalactosamine + GD3  (lysosome)
   Genes: HEXB and HEXA

111. Beta-Galactosidase Lysosomal
   H2O + GM1alpha -> galactose + GM2alpha  (lysosome)
   Genes: GLB1

112. Alpha-Galactosidase, Lysosomal
   globotriaosylceramide + H2O -> galactose + Galactosyl Glucosyl Ceramide  (lysosome)
   Genes: GLA and PSAP

113. Sialidase, Cytosol (Neu2)
   GD1a + H2O -> N-acetylneuraminate + Ganglioside Gm1  (cytosol)
   Genes: NEU2

114. Sialidase, Cytosol (Neu2)
   H2O + Ganglioside Gm1 -> GA1 + N-acetylneuraminate  (cytosol)
   Genes: NEU2

115. Sialidase, Cytosol (Neu2)
   GD1b + H2O -> N-acetylneuraminate + Ganglioside Gm1  (cytosol)
   Genes: NEU2

116. Sialidase, Cytosol (Neu2)
   H2O + N-Acetyl-Beta-D-Galactosaminyl-(1->4)-[Alpha-N-Acetylneuraminosyl-(2->3)]-Beta-D-Galactosyl-Beta-D-Glucosyl-(1<->1)-Ceramide Anion -> GA2 + N-acetylneuraminate  (cytosol)
   Genes: NEU2

117. Sialidase, Plasma Membrane (Neu3)
   GD1c + H2O -> N-acetylneuraminate + GM1b  (extracellular)

118. Sialidase, Plasma Membrane (Neu3)
   H2O + GM1b -> N-acetylneuraminate + GA1  (extracellular)
   Genes: NEU3

119. Sialidase, Plasma Membrane (Neu3)
   H2O + GD1a -> N-acetylneuraminate + Ganglioside Gm1  (extracellular)
   Genes: NEU3

120. Sialidase, Plasma Membrane (Neu3)
   GQ1b + H2O -> N-acetylneuraminate + GT1b  (extracellular)
   Genes: NEU3

121. Sialidase, Plasma Membrane (Neu3)
   H2O + GT1b -> N-acetylneuraminate + GD1b  (extracellular)
   Genes: NEU3

122. Sialidase, Plasma Membrane (Neu3)
   H2O + GD1b -> N-acetylneuraminate + Ganglioside Gm1  (extracellular)
   Genes: NEU3

123. Sialidase, Plasma Membrane (Neu3)
   H2O + GD2 -> N-acetylneuraminate + N-Acetyl-Beta-D-Galactosaminyl-(1->4)-[Alpha-N-Acetylneuraminosyl-(2->3)]-Beta-D-Galactosyl-Beta-D-Glucosyl-(1<->1)-Ceramide Anion  (extracellular)
   Genes: NEU3

124. Hexosaminidase A, Plasma Membrane
   H2O + N-Acetyl-Beta-D-Galactosaminyl-(1->4)-[Alpha-N-Acetylneuraminosyl-(2->3)]-Beta-D-Galactosyl-Beta-D-Glucosyl-(1<->1)-Ceramide Anion -> N-acetylgalactosamine + GM3  (extracellular)
   Genes: HEXB and GM2A and HEXA

125. Sialidase, Plasma Membrane (Neu3)
   H2O + GM3 -> N-acetylneuraminate + Galactosyl Glucosyl Ceramide  (extracellular)
   Genes: NEU3

126. Beta-Galactosidase, Plasma Membrane
   H2O + Galactosyl Glucosyl Ceramide -> galactose + glucosylceramide pool  (extracellular)
   Genes: GLB1

127. HMR_0766, EC 3.2.1.23
   galactose + glucosylceramide pool -> H2O + LacCer pool  (extracellular)
   Genes: LCT or GLB1L or GLB1
   Evidence: PMID 12133002, 4475632, 5810070

128. Beta-Glucosidase, Plasma Membrane (Gba2)
   glucosylceramide pool + H2O -> glucose + ceramide pool  (extracellular)
   Genes: GBA2

129. Sphingomyelin Synthase 2
   PC-LD pool + ceramide pool -> 1,2-diacylglycerol-LD-TAG pool + SM pool  (extracellular)
   Genes: SGMS2

130. Alpha-N-Acetylneuraminate Alpha-2, 8-Sialyltransferase
   GM3 + CMP-N-acetylneuraminate -> CMP + H+ + GD3  (extracellular)
   Genes: ST8SIA4

131. Sialidase, Plasma Membrane (Neu3)
   H2O + GD3 -> N-acetylneuraminate + GM3  (extracellular)
   Genes: NEU3

132. Sialidase, Nucleus (Neu3 Or Neu1)
   H2O + GD1a -> N-acetylneuraminate + Ganglioside Gm1  (nucleus)
   Genes: NEU3 or ENSG00000184494 or NEU1 or ENSG00000223957 or ENSG00000227129 or ENSG00000227315 or ENSG00000228691 or ENSG00000234343 or ENSG00000234846

133. Sphingosine Kinase 1
   ATP + Phytosphingosine -> ADP + H+ + Phytosphingosine-1-Phosphate  (cytosol)
   Genes: SPHK1

134. Sphingosine-1-Phosphate Lyase 1 (Phytosphingosine-1-Phosphate, Cytosol)
   Phytosphingosine-1-Phosphate -> ethanolamine-phosphate + 2-Hydroxyhexadecanal  (cytosol)

135. Sphingosine Kinase 2
   ATP + sphingosine -> ADP + H+ + sphingosine-1-phosphate  (nucleus)
   Genes: SPHK2

136. Sphingosine Kinase 2
   ATP + sphinganine -> ADP + H+ + sphinganine-1-phosphate  (nucleus)
   Genes: SPHK2

137. HMR_0733, EC 3.5.1.23
   ceramide pool + CoA + H+ -> acyl-CoA-LD-SM pool + sphingosine  (Golgi apparatus)
   Genes: ASAH1 or ACER1 or ACER2 or ASAH2
   Evidence: PMID 16940153

138. HMR_0735, EC 2.7.8.27
   ceramide pool + PC-LD pool -> 1,2-diacylglycerol-LD-TAG pool + SM pool  (Golgi apparatus)
   Genes: SGMS2 or SGMS1
   Evidence: PMID 17449912, 14976195, 14685263, 4339164, 4817756

139. HMR_8242, EC 3.1.4.12
   H2O + SM pool -> ceramide pool + H+ + phosphocholine  (Golgi apparatus)
   Genes: SMPD3

140. Sphingomyelin Synthase
   ceramide pool + PC-LD pool -> 1,2-diacylglycerol-LD-TAG pool + SM pool  (nucleus)

141. Neutral Sphingomyelinase
   H2O + SM pool -> H+ + ceramide pool + phosphocholine  (nucleus)
   Genes: SMPD3

Subsystem: Sphingolipid metabolism